# Cardiolipin Biosynthesis CL(14:0/18:0/20:2(11Z,14Z)/16:1(9Z)) (SMP0200670)

Organism: Homo sapiens
Category: Metabolite Pathway / Metabolic

## Reactions among these elements
1. Dihydroxyacetone phosphate + NADH => Glycerol 3-phosphate + NAD; catalysed by Glycerol-3-phosphate dehydrogenase [NAD(+)], cytoplasmic (GPD1)
2. CDP-DG(14:0/18:0) + Glycerol 3-phosphate => PGP(14:0/18:0) + Cytidine monophosphate; catalysed by CDP-diacylglycerol--glycerol-3-phosphate 3-phosphatidyltransferase, mitochondrial
3. Tetradecanoyl-CoA  + Glycerol 3-phosphate => Coenzyme A + LysoPA(14:0/0:0); catalysed by Glycerol-3-phosphate acyltransferase (GPAM), glycerol-3-phosphate acyltransferase
4. LysoPA(14:0/0:0) + Stearoyl-CoA => Coenzyme A + PA(14:0/18:0); catalysed by 1-Acyl-sn-glycerol-3-phosphate acyltransferase epsilon

## Proteins
Glycerol-3-phosphate dehydrogenase [NAD(+)], cytoplasmic (GPD1, P21695); 1-Acyl-sn-glycerol-3-phosphate acyltransferase epsilon (AGPAT5, Q9NUQ2); Phosphatidate cytidylyltransferase 2 (CDS2, O95674); CDP-diacylglycerol--glycerol-3-phosphate 3-phosphatidyltransferase, mitochondrial (PGS1, Q32NB8); Phosphatidylglycerophosphatase and protein-tyrosine phosphatase 1 (PTPMT1, Q8WUK0); Cardiolipin synthase (CRLS1, Q9UJA2); Glycerol-3-phosphate acyltransferase

## Genes in the diagram
GPAM

## Metabolites
CDP-DG(14:0/18:0); Coenzyme A; Cytidine monophosphate; Cytidine triphosphate; Dihydroxyacetone phosphate; Glycerol 3-phosphate; Hydrogen Ion; LysoPA(14:0/0:0); NAD; NADH; PA(14:0/18:0); PG(16:0/16:0); PGP(14:0/18:0); Phosphate; Pyrophosphate; Stearoyl-CoA; Tetradecanoyl-CoA ; Water

## Summary
Cardiolipin (CL) is an important component of the inner mitochondrial membrane where it constitutes about 20% of the total lipid composition. It is essential for the optimal function of numerous enzymes that are involved in mitochondrial energy metabolism (Wikipedia). Cardiolipin biosynthesis occurs mainly in the mitochondria, but there also exists an alternative synthesis route for CDP-diacylglycerol that takes place in the endoplasmic reticulum. This second route may supplement this pathway. All membrane-localized enzymes are coloured dark green in the image. First, dihydroxyacetone phosphate (or glycerone phosphate) from glycolysis is used by the cytosolic enzyme glycerol-3-phosphate dehydrogenase [NAD(+)] to synthesize sn-glycerol 3-phosphate. Second, the mitochondrial outer membrane enzyme glycerol-3-phosphate acyltransferase esterifies an acyl-group to the sn-1 position of sn-glycerol 3-phosphate to form 1-acyl-sn-glycerol 3-phosphate (lysophosphatidic acid or LPA). Third, the enzyme 1-acyl-sn-glycerol-3-phosphate acyltransferase converts LPA into phosphatidic acid (PA or 1,2-diacyl-sn-glycerol 3-phosphate) by esterifying an acyl-group to the sn-2 position of the glycerol backbone. PA is then transferred to the inner mitochondrial membrane to continue cardiolipin synthesis. Fourth, magnesium-dependent phosphatidate cytidylyltransferase catalyzes the conversion of PA into CDP-diacylglycerol. Fifth, CDP-diacylglycerol--glycerol-3-phosphate 3-phosphatidyltransferase synthesizes phosphatidylglycerophosphate (PGP). Sixth, phosphatidylglycerophosphatase and protein-tyrosine phosphatase dephosphorylates PGP to form phosphatidylglycerol (PG). Last, cardiolipin synthase catalyzes the synthesis of cardiolipin by transferring a phosphatidyl group from a second CDP-diacylglycerol to PG. It requires a divalent metal cation cofactor.

## References
PMID 16678169, PMID 21173190, PMID 22409430, PMID 18238778, PMID 24549054, PMID 7772607, PMID 14702039, PMID 17974005